Transport reactions in Homo sapiens (part 14 of 21)
Subsystem of blankName (saracardoso/Metabolic_Models), a genome-scale metabolic model of Homo sapiens. It holds 4034 reactions and 586 genes.

reaction | equation | compartment | EC | gene rule | PMID
MAR08531 | formaldehyde [cytosol] → formaldehyde [lysosome] | several | - | - | - Closed in the default model.
MAR02351: Facilitated Diffusion | Pi [cytosol] → Pi [extracellular] | several | 4.2.1.1 | - | 10938543, 11493685, 12713833, 12747791, 14640555, 17259996, 17504134, 17826101, 7011879, 7672338 Closed in the default model.
MAR02379: Postulated Transport Reaction | palmitoleoyl-CoA [cytosol] → palmitoleoyl-CoA [mitochondria] | several | 2.3.1.86 | - | - Closed in the default model.
MAR02479: Utilized Transport | gamma-linolenoyl-CoA [cytosol] → gamma-linolenoyl-CoA [endoplasmic reticulum] | several | - | - | 10049700, 10574970, 11389679, 11557028, 11564694, 12824232, 12930836, 14574404, 16288981, 911815 Closed in the default model.
MAR02481: Utilized Transport | dihomo-gamma-linolenoyl-CoA [cytosol] → dihomo-gamma-linolenoyl-CoA [endoplasmic reticulum] | several | - | - | 10049700, 10574970, 11389679, 11557028, 11564694, 12824232, 12930836, 14574404, 16288981, 911815 Closed in the default model.
MAR04411: Phosphate Transport In/Out via Na+ Symporter | 1.5 Na+ [extracellular] + Pi [extracellular] ⇌ 1.5 Na+ [cytosol] + Pi [cytosol] | several | - | SLC20A1 or SLC20A2 | 12759754
MAR04645: Transport of Acetylcarnitine from Peroxisomes to Cytosol | O-acetylcarnitine [peroxisome] ⇌ O-acetylcarnitine [cytosol] | several | - | SLC25A20 | 11257506
MAR00060: O-Acetylcarnintine Transport into Mitochondria via Diffusion | O-acetylcarnitine [cytosol] ⇌ O-acetylcarnitine [mitochondria] | several | 3.1.3.2 | SLC25A20 | 14598172, 977593
MAR09912: Transport of O-Acetylcarnitine | Na+ [cytosol] + O-acetylcarnitine [cytosol] ⇌ Na+ [extracellular] + O-acetylcarnitine [extracellular] | several | - | SLC22A5 | -
MAR11250: Transport of Acetyl Carnitine | O-acetylcarnitine [extracellular] → O-acetylcarnitine [cytosol] | several | - | - | - Closed in the default model.
MAR04782: Transport of Dimethylnonanoylcarnitine from Peroxisomes to Cytosol | 4,8-dimethylnonanoylcarnitine [peroxisome] ⇌ 4,8-dimethylnonanoylcarnitine [cytosol] | several | - | SLC25A20 | -
MAR04793: Transport of Docosapentenoylcoa into Peroxisomes. | (4Z,7Z,10Z,13Z,16Z)-docosapentaenoyl-CoA [cytosol] + ATP [cytosol] + H2O [cytosol] → (4Z,7Z,10Z,13Z,16Z)-docosapentaenoyl-CoA [peroxisome] + ADP [cytosol] + H+ [cytosol] + Pi [cytosol] | several | - | ABCD1 and ABCD2 | 18854420 Closed in the default model.
MAR04803: Transport of 13-Docosenoylcoa into Peroxisomes | ATP [cytosol] + H2O [cytosol] + 13-Docosenoyl Coenzyme A [cytosol] → ADP [cytosol] + H+ [cytosol] + Pi [cytosol] + 13-Docosenoyl Coenzyme A [peroxisome] | several | - | ABCD1 and ABCD2 | 18854420 Closed in the default model.
MAR04811: Transport of Behenoylcoa into Peroxisomes | ATP [cytosol] + docosanoyl-CoA [cytosol] + H2O [cytosol] → ADP [cytosol] + docosanoyl-CoA [peroxisome] + H+ [cytosol] + Pi [cytosol] | several | - | ABCD1 and ABCD2 | 18854420 Closed in the default model.
MAR06597: Transport of Nervonylcoa into Peroxisomes | (15Z)-tetracosenoyl-CoA [cytosol] + ATP [cytosol] + H2O [cytosol] → (15Z)-tetracosenoyl-CoA [peroxisome] + ADP [cytosol] + H+ [cytosol] + Pi [cytosol] | several | - | ABCD1 and ABCD2 | 18854420 Closed in the default model.
MAR06779: Transport of Phytanoylcoa from Cytosol to Peroxisomes. | ATP [cytosol] + H2O [cytosol] + phytanoyl-CoA [cytosol] → ADP [cytosol] + H+ [cytosol] + phytanoyl-CoA [peroxisome] + Pi [cytosol] | several | - | ABCD3 | 11356164 Closed in the default model.
MAR06816: Transport of Stearidonylcoa into Peroxisomes. | (6Z,9Z,12Z,15Z)-octadecatetraenoyl-CoA [cytosol] + ATP [cytosol] + H2O [cytosol] → ADP [cytosol] + H+ [cytosol] + Pi [cytosol] + (6Z,9Z,12Z,15Z)-octadecatetraenoyl-CoA [peroxisome] | several | - | ABCD1 | - Closed in the default model.
MAR06862: Transport of Alanylalanine by the Apical Pept1 Amino Acid Transporters | H+ [extracellular] + D-alanyl-D-alanine [extracellular] → H+ [cytosol] + D-alanyl-D-alanine [cytosol] | several | - | SLC15A1 | 7858848, 14965252, 14977407, 10330047 Closed in the default model.
MAR06871: Transport of L-Carnosine by the Apical Pept1 Amino Acid Transporters | H+ [extracellular] + carnosine [extracellular] → carnosine [cytosol] + H+ [cytosol] | several | - | SLC15A1 | 7858848, 14965252, 14977407, 10330047 Closed in the default model.
MAR09821: Transport of Carnosine | carnosine [extracellular] ⇌ carnosine [cytosol] | several | - | - | -
MAR06899: Transport of Glycyl-Glycine by the Apical Pept1 Amino Acid Transporters | Glycyl-Glycine [extracellular] → Glycyl-Glycine [cytosol] | several | - | SLC15A1 | 7858848, 14965252, 14977407, 10330047 Closed in the default model.
MAR06898: Hydrolysis of Glycylycine for Uptake | H2O + Glycyl-Glycine → 2 glycine | cytosol | - | CNDP2 or CNDP1 | 6993048, 4652039, 4919261, 20178671, 12473676 Closed in the default model.
MAR06900: Transport of Glycylphenylalanine by the Apical Pept1 Amino Acid Transporters | H+ [extracellular] + Glycyl-Phenylalanine [extracellular] → H+ [cytosol] + Glycyl-Phenylalanine [cytosol] | several | - | SLC15A1 | 7858848, 14965252, 14977407, 10330047 Closed in the default model.
MAR06917: Transport of Glycylsarcosine by the Apical Pept1 Amino Acid Transporters | H+ [extracellular] + Glycylsarcosine [extracellular] → H+ [cytosol] + Glycylsarcosine [cytosol] | several | - | SLC15A1 | 7858848, 14965252, 14977407, 10330047
MAR07101: Transport of L-Histidine by Hpt3 Or Hpt4 Peptide Transporters | H+ [lysosome] + histidine [lysosome] → H+ [cytosol] + histidine [cytosol] | several | - | SLC15A3 or SLC15A4 | 16289537, 12905028, 17681807
MAR07148: Transport of Leucylglycine by the Apical Pept1 Amino Acid Transporters | H+ [extracellular] + Leucyl-Glycine [extracellular] → H+ [cytosol] + Leucyl-Glycine [cytosol] | several | - | SLC15A1 | 7858848, 14965252, 14977407, 10330047 Closed in the default model.
MAR08979: Hydrolysis of Leucylglycine | H2O + Leucyl-Glycine → glycine + leucine | cytosol | - | - | - Closed in the default model.
MAR07658: Efflux of Alpha-Tocopherol into the Lyphatics in Chylomicrons | alpha-tocopherol [cytosol] + ATP [cytosol] + H2O [cytosol] → ADP [cytosol] + alpha-tocopherol [extracellular] + H+ [cytosol] + Pi [cytosol] | several | - | ABCA1 | 15213020, 17320165 Closed in the default model.
MAR07751: Transport of 3Aib_D into Mitochondria | D-3-amino-isobutanoate [cytosol] ⇌ D-3-amino-isobutanoate [mitochondria] | several | - | - | -
MAR07805: Diffusion of S-Adenosyl-L-Homocysteine | SAH [mitochondria] ⇌ SAH [cytosol] | several | - | - | 8283303
MAR07819: Transport of Q10 | ubiquinone [extracellular] ⇌ ubiquinone [cytosol] | several | - | - | -
MAR07821: Transport of dATP into Mitochondria | dATP [cytosol] → dATP [mitochondria] | several | - | - | 16816105, 17403938 Closed in the default model.
MAR07823: Transport of dCTP into Mitochondria | dCTP [cytosol] → dCTP [mitochondria] | several | - | - | 16816105, 17403938 Closed in the default model.
MAR07926: Transport of dGTP into Mitochondria | dGTP [cytosol] → dGTP [mitochondria] | several | - | - | 16816105, 17403938 Closed in the default model.
MAR08111: Transport of Dihydroxyacetone Phosphate into Cytosol | DHAP [mitochondria] → DHAP [cytosol] | several | - | - | - Closed in the default model.
MAR04393 | DHAP [cytosol] → DHAP [peroxisome] | several | - | - | 17045662 Closed in the default model.
MAR09825: Transport of Dihydroxyacetone Phosphate | DHAP [extracellular] ⇌ DHAP [cytosol] | several | - | - | -
MAR08301: Transport of dTTP into Mitochondria | dTTP [cytosol] → dTTP [mitochondria] | several | - | - | 16816105, 17403938 Closed in the default model.
MAR08969: Acid Phosphatase (FMN), Extracellular | H2O + FMN → Pi + riboflavin | extracellular | - | ACP1 or ALPI | - Closed in the default model.
MAR06505 | riboflavin [cytosol] ⇌ riboflavin [extracellular] | several | - | - | -
MAR08730 | ATP [cytosol] + H2O [cytosol] + riboflavin [extracellular] → ADP [cytosol] + H+ [cytosol] + Pi [cytosol] + riboflavin [cytosol] | several | - | SLC52A3 | - Closed in the default model.
MAR09910: Secretion of Riboflavin | ATP [cytosol] + H2O [cytosol] + riboflavin [cytosol] → ADP [cytosol] + H+ [cytosol] + Pi [cytosol] + riboflavin [extracellular] | several | - | SLC52A1 or SLC52A2 | 21854757, 20463145 Closed in the default model.
MAR08976: K Transport | H+ [cytosol] + K+ [extracellular] → H+ [extracellular] + K+ [cytosol] | several | - | - | - Closed in the default model.
MAR08982: Transport of NAD into Mitochondria | NAD+ [cytosol] → NAD+ [mitochondria] | several | - | - | - Closed in the default model.
MAR08986: (R)-Pantetheine Amidohydrolase | H2O + pantetheine → pantothenate + cysteamine | extracellular | - | - | - Closed in the default model.
MAR07817: Cysteamine:Oxygen Oxidoreductase, Extracellular | O2 + cysteamine → H+ + hypotaurine | extracellular | - | - | - Closed in the default model.
MAR04721 | Na+ [extracellular] + pantothenate [extracellular] → Na+ [cytosol] + pantothenate [cytosol] | several | - | SLC5A6 | 10334869, 12603856, 17024033, 9516450 Closed in the default model.
MAR07191: Release of Pantothenate | pantothenate [cytosol] → pantothenate [extracellular] | several | - | - | 21749321 Closed in the default model.
MAR08930 | ATP [cytosol] + H2O [cytosol] + 2 Na+ [extracellular] + pantothenate [extracellular] → ADP [cytosol] + H+ [cytosol] + 2 Na+ [cytosol] + pantothenate [cytosol] + Pi [cytosol] | several | - | SLC5A6 | - Closed in the default model.
MAR09057: Transport of (R)-Pantothenate | pantothenate [extracellular] ⇌ pantothenate [cytosol] | several | - | - | -
MAR09607 | 2 Na+ [extracellular] + pantothenate [extracellular] → 2 Na+ [cytosol] + pantothenate [cytosol] | several | - | SLC5A6 | - Closed in the default model.
MAR01636: Pantothenate Sodium Symporter Ii | ATP [cytosol] + H2O [cytosol] + Na+ [extracellular] + pantothenate [extracellular] → ADP [cytosol] + H+ [cytosol] + Na+ [cytosol] + pantothenate [cytosol] + Pi [cytosol] | several | - | SLC5A6 | 10329687, 10334869, 12646417, 15561972, 9516450 Closed in the default model.
MAR08987: Diphopshate Transporter, Mitochondrial | PPi [cytosol] → PPi [mitochondria] | several | - | - | - Closed in the default model.
MAR08990: Phosphopantetheine Adenylyltransferase, Extracellular | ATP + H+ + phosphopantetheine → PPi + dephospho-CoA | extracellular | - | - | - Closed in the default model.
MAR08991: Transport of Ubiquinol into Lymph | ubiquinol [cytosol] ⇌ ubiquinol [extracellular] | several | - | - | 17482886
MAR08994: Secretion of Sulfocysteine into Extracellular Space | S-Sulfo-L-Cysteine [cytosol] → S-Sulfo-L-Cysteine [extracellular] | several | - | - | 2621485 Closed in the default model.
MAR08997: Transport of Ubiquinol into Cytosol | ubiquinol [mitochondria] ⇌ ubiquinol [cytosol] | several | - | - | -
MAR08998: Transport of Ubiquinone into Mitochondria | ubiquinone [cytosol] ⇌ ubiquinone [mitochondria] | several | - | - | -
MAR08999: Transport of 3- (4-Hydroxyphenyl)Pyruvate | 4-hydroxyphenylpyruvate [extracellular] ⇌ 4-hydroxyphenylpyruvate [cytosol] | several | - | - | -
MAR06781 | 4-hydroxyphenylpyruvate [cytosol] + H+ [cytosol] → 4-hydroxyphenylpyruvate [mitochondria] + H+ [mitochondria] | several | - | - | - Closed in the default model.
MAR09000: Transport of 3-Methyl-2-Oxobutanoate | 3-methyl-2-oxobutyrate [extracellular] ⇌ 3-methyl-2-oxobutyrate [cytosol] | several | - | - | -
MAR03746 | 3-methyl-2-oxobutyrate [cytosol] ⇌ 3-methyl-2-oxobutyrate [mitochondria] | several | - | - | -
MAR00045: 3-Methyl-2-Oxobutanoate Mitochondrial Transport via Proton Symport | 3-methyl-2-oxobutyrate [cytosol] + H+ [cytosol] → 3-methyl-2-oxobutyrate [mitochondria] + H+ [mitochondria] | several | - | - | 8428987 Closed in the default model.
MAR09001: Transport of 3-Methyl-2-Oxopentanoate | 2-oxo-3-methylvalerate [extracellular] ⇌ 2-oxo-3-methylvalerate [cytosol] | several | - | - | -
MAR08093 | 2-oxo-3-methylvalerate [cytosol] + H+ [cytosol] → 2-oxo-3-methylvalerate [mitochondria] + H+ [mitochondria] | several | - | - | - Closed in the default model.
MAR09003: Transport of 4-Methyl-2-Oxopentanoate | 4-methyl-2-oxopentanoate [extracellular] ⇌ 4-methyl-2-oxopentanoate [cytosol] | several | - | - | -
MAR08099 | 4-methyl-2-oxopentanoate [cytosol] + H+ [cytosol] → 4-methyl-2-oxopentanoate [mitochondria] + H+ [mitochondria] | several | - | - | - Closed in the default model.
MAR09004: Transport of 5-S-Methyl-5-Thioadenosine | 5-methylthioadenosine [extracellular] ⇌ 5-methylthioadenosine [cytosol] | several | - | - | -
MAR09005: Transport of 5-Oxoprolinate | 2 Na+ [extracellular] + 5-oxoproline [extracellular] ⇌ 5-oxoproline [cytosol] + 2 Na+ [cytosol] | several | - | - | -
MAR09006: Transport of S-Adenosyl-L-Homocysteine | SAH [extracellular] → SAH [cytosol] | several | - | - | - Closed in the default model.
MAR09007: Transport of 5-Amino-1- (5-Phospho-D-Ribosyl)Imidazole-4-Carboxamide | AICAR [extracellular] → AICAR [cytosol] | several | 1.1.1.44 | - | - Closed in the default model.
MAR09008: Transport of Anthranilate | anthranilate [extracellular] ⇌ anthranilate [cytosol] | several | - | - | -
MAR09009: Transport of N-Carbamoyl-L-Aspartate | N-carbamoyl-L-aspartate [extracellular] → N-carbamoyl-L-aspartate [cytosol] | several | - | - | - Closed in the default model.
MAR09060: Transport of Glyceraldehyde | Na+ [extracellular] + glyceraldehyde [extracellular] ⇌ glyceraldehyde [cytosol] + Na+ [cytosol] | several | - | - | -
MAR09526: Transport of 3-Ureidopropionate | H+ [extracellular] + 3-ureidopropionate [extracellular] → 3-ureidopropionate [cytosol] + H+ [cytosol] | several | - | - | - Closed in the default model.
MAR09533: Transport of 3-Ureidopropionate | 3-ureidopropionate [extracellular] → 3-ureidopropionate [cytosol] | several | - | - | - Closed in the default model.
MAR09723: Transport of 3-Hydroxyanthranilate | 3-hydroxyanthranilate [extracellular] ⇌ 3-hydroxyanthranilate [cytosol] | several | - | - | -
MAR09820: Transport of 2-Phospho-D-Glycerate | 2-phospho-D-glycerate [extracellular] ⇌ 2-phospho-D-glycerate [cytosol] | several | - | - | -
MAR09822: Transport of Choline Phosphate | phosphocholine [extracellular] ⇌ phosphocholine [cytosol] | several | - | - | -
MAR08244 | phosphocholine [cytosol] → phosphocholine [lysosome] | several | - | - | - Closed in the default model.
MAR08243 | phosphocholine [cytosol] ⇌ phosphocholine [Golgi apparatus] | several | - | - | -
MAR12097: Choline Phosphate Intracellular Transport | phosphocholine [cytosol] ⇌ phosphocholine [nucleus] | several | - | - | -
MAR09823: Transport of Cystine | L-cystathionine [extracellular] ⇌ L-cystathionine [cytosol] | several | - | - | -
MAR09824: Transport of dCMP | dCMP [extracellular] → dCMP [cytosol] | several | - | - | - Closed in the default model.
MAR13075: DCMPtm | dCMP [mitochondria] ⇌ dCMP [cytosol] | several | - | - | -
MAR09826: Transport of Dimethylglycine | dimethylglycine [extracellular] ⇌ dimethylglycine [cytosol] | several | - | - | -
MAR08438 | dimethylglycine [cytosol] → dimethylglycine [mitochondria] | several | - | - | - Closed in the default model.
MAR09828: Transport of Fumarate | fumarate [extracellular] ⇌ fumarate [cytosol] | several | - | - | -
MAR03971 | fumarate [cytosol] + Pi [mitochondria] → fumarate [mitochondria] + Pi [cytosol] | several | - | SLC25A10 | -
MAR09829: Transport of Glycerophosphocholine | sn-glycerol-3-PC [extracellular] ⇌ sn-glycerol-3-PC [cytosol] | several | - | - | -
MAR09830: Transport of D-Glucuronate | glucuronate [extracellular] ⇌ glucuronate [cytosol] | several | - | - | -
MAR08887 | glucuronate [cytosol] + H+ [cytosol] ⇌ glucuronate [lysosome] + H+ [lysosome] | several | - | SLC17A5 | -
MAR08886 | glucuronate [cytosol] → glucuronate [endoplasmic reticulum] | several | - | - | - Closed in the default model.
MAR09833: Transport of Xanthine | xanthine [extracellular] ⇌ xanthine [cytosol] | several | - | - | -
MAR04647 | xanthine [cytosol] → xanthine [peroxisome] | several | - | - | - Closed in the default model.
MAR09834: Transport of XMP | xanthosine-5-phosphate [extracellular] → xanthosine-5-phosphate [cytosol] | several | - | - | - Closed in the default model.
MAR09835: Transport of Xanthosine | xanthosine [extracellular] ⇌ xanthosine [cytosol] | several | - | - | -
MAR09836: Transport of 3-Phospho-D-Glycerate | 3-phospho-D-glycerate [extracellular] ⇌ 3-phospho-D-glycerate [cytosol] | several | - | - | -
MAR04367 | 3-phospho-D-glycerate [cytosol] → 3-phospho-D-glycerate [mitochondria] | several | - | - | 4358819 Closed in the default model.
MAR09837: Transport of UDP-Glucuronate | UDP-glucuronate [extracellular] ⇌ UDP-glucuronate [cytosol] | several | - | - | -
MAR07568 | UDP-glucuronate [cytosol] + UDP-N-acetylglucosamine [cytosol] → 2 H+ [cytosol] + hyaluronan biosynthesis, precursor 1 [extracellular] + 2 UDP [cytosol] | several | 2.4.1.212 | HAS3 or HAS1 or HAS2 | - Closed in the default model.
MAR07569 | hyaluronan biosynthesis, precursor 1 [extracellular] + UDP-glucuronate [cytosol] + UDP-N-acetylglucosamine [cytosol] → 2 H+ [cytosol] + hyaluronate [extracellular] + 2 UDP [cytosol] | several | 2.4.1.212 | HAS3 or HAS1 or HAS2 | - Closed in the default model.
MAR07570 | hyaluronate [extracellular] → hyaluronate [lysosome] | several | - | - | -
MAR04123 | UDP-glucuronate [cytosol] → UDP-glucuronate [endoplasmic reticulum] | several | - | - | 16611737, 18307097 Closed in the default model.
MAR09838: Transport of IMP | IMP [extracellular] ⇌ IMP [cytosol] | several | - | - | -
MAR09839: Transport of Glycerophosphoric Acid | sn-glycerol-3-phosphate [extracellular] ⇌ sn-glycerol-3-phosphate [cytosol] | several | - | - | -
MAR06389 | Pi [mitochondria] + sn-glycerol-3-phosphate [cytosol] → Pi [cytosol] + sn-glycerol-3-phosphate [mitochondria] | several | - | SLC37A1 | 12811562
MAR08891 | sn-glycerol-3-phosphate [cytosol] → sn-glycerol-3-phosphate [mitochondria] | several | - | - | - Closed in the default model.
MAR05414 | sn-glycerol-3-phosphate [cytosol] → sn-glycerol-3-phosphate [peroxisome] | several | - | - | 17045662 Closed in the default model.
MAR09840: Transport of Nicotinate D-Ribonucleotide | nicotinate ribonucleotide [extracellular] → nicotinate ribonucleotide [cytosol] | several | - | - | - Closed in the default model.
MAR04275 | nicotinate ribonucleotide [cytosol] → nicotinate ribonucleotide [nucleus] | several | - | - | - Closed in the default model.
MAR09841: Transport of Orotidylic Acid | orotidine-5-phosphate [extracellular] → orotidine-5-phosphate [cytosol] | several | - | - | - Closed in the default model.
MAR09899: Heme Transport by ABCg2 | ATP [cytosol] + H2O [cytosol] + heme [cytosol] → ADP [cytosol] + H+ [cytosol] + heme [extracellular] + Pi [cytosol] | several | - | ABCG2 | - Closed in the default model.
MAR09911: Transport of L-Arginosuccinic Acid | argininosuccinate [cytosol] → argininosuccinate [extracellular] | several | - | - | -
MAR09929: Transport of Azelaic Acid (C08261, Azelate), Extracellular | azelaic acid [cytosol] ⇌ azelaic acid [extracellular] | several | - | - | -
MAR09955: Secretion of 3-Methyl-Thio-Propionate | 3-Methyl-Thio-Propionate [cytosol] → 3-Methyl-Thio-Propionate [extracellular] | several | 3.1.1.3 | - | 3899101, 3085650, 1770796, 3689352 Closed in the default model.
MAR09958: Formation of Glycerol-3-Phosphate | Glycerol 2-Phosphate → sn-glycerol-3-phosphate | cytosol | 3.1.1.4 | - | 182119, 3829393 Closed in the default model.
MAR09960: Transport of Phenyl Lactate | H+ [cytosol] + Phenyllactate [cytosol] → H+ [extracellular] + Phenyllactate [extracellular] | several | 3.1.1.4 | - | - Closed in the default model.
MAR09965: Transport of 21-Hydroxypregnenolone, Active Transport | 21-hydroxypregnenolone [cytosol] + ATP [cytosol] + H2O [cytosol] → ADP [cytosol] + H+ [cytosol] + Pi [cytosol] + 21-hydroxypregnenolone [extracellular] | several | 3.1.1.4 | - | - Closed in the default model.
MAR09966: Transport of 21-Hydroxypregnenolone, Diffusion | 21-hydroxypregnenolone [cytosol] → 21-hydroxypregnenolone [extracellular] | several | 3.1.1.4 | - | - Closed in the default model.
MAR09968: Transport of 3- (4-Hydroxyphenyl)Lactate | 4-hydroxyphenyllactate [cytosol] + H+ [cytosol] ⇌ H+ [extracellular] + 4-hydroxyphenyllactate [extracellular] | several | 3.1.1.4 | - | -
MAR09970: Transport of 3- (3-Hydroxy-Phenyl)Propionate Hydroxy Derivative Glucuronide into Urine | 3-(3-Hydroxy-Phenyl)Propionate Hydroxy Derivative Glucuronide [cytosol] ⇌ 3-(3-Hydroxy-Phenyl)Propionate Hydroxy Derivative Glucuronide [extracellular] | several | 3.1.1.4 | - | 11375750
MAR09972: Transpot of 3-Hydroxypropionate | hydracrylate [cytosol] ⇌ hydracrylate [extracellular] | several | 3.1.1.4 | - | -
MAR09976: Transport of 3-Methoxytyramine, Diffusion | 3-methoxytyramine [cytosol] → 3-methoxytyramine [extracellular] | several | 3.1.1.4 | - | - Closed in the default model.
MAR09977: Transport of 3-Ureidoisobutyrate, Diffusion | 3-ureidoisobutyrate [cytosol] → 3-ureidoisobutyrate [extracellular] | several | 3.1.1.4 | - | - Closed in the default model.
MAR09978: Diffusion of 4-Acetamidobutanoate | 4-acetamidobutanoate [extracellular] ⇌ 4-acetamidobutanoate [cytosol] | several | 3.1.1.4 | - | -
MAR09979: Transport of 4- (Trimethylammonio)Butanoate, Sodium Symport | gamma-butyrobetaine [cytosol] + Na+ [cytosol] ⇌ Na+ [extracellular] + gamma-butyrobetaine [extracellular] | several | 3.1.1.4 | - | -
MAR09980: Transport of 4- (Trimethylammonio)Butanoate, Proton Symport | gamma-butyrobetaine [cytosol] + H+ [cytosol] → H+ [extracellular] + gamma-butyrobetaine [extracellular] | several | 3.1.1.4 | - | - Closed in the default model.
MAR09983: Transport of 5, 6-Dihydrouracil, Sodium Symport | 5,6-Dihydrouracil [cytosol] + Na+ [cytosol] ⇌ Na+ [extracellular] + 5,6-Dihydrouracil [extracellular] | several | 3.1.1.4 | - | -
MAR09984: Transport of 5, 6-Dihydrouracil, Diffusion | 5,6-Dihydrouracil [cytosol] → 5,6-Dihydrouracil [extracellular] | several | 3.1.1.4 | - | - Closed in the default model.
MAR09986: Transport of 5(S)-HPETE, Active Transport | 5(S)-HPETE [cytosol] + ATP [cytosol] + H2O [cytosol] → ADP [cytosol] + H+ [cytosol] + Pi [cytosol] + 5(S)-HPETE [extracellular] | several | 3.1.1.4 | - | 9831619, 5555776, 23104810 Closed in the default model.
MAR09987: Transport of 5(S)-HPETE, Diffusion | 5(S)-HPETE [cytosol] → 5(S)-HPETE [extracellular] | several | 3.1.1.4 | - | - Closed in the default model.
MAR09990: D-Arabitol Transport via Diffusion | D-Arabitol [extracellular] → D-Arabitol [cytosol] | several | 3.1.1.4 | - | - Closed in the default model.
MAR09991: D-Arabitol Transport in via Proton Symporter | H+ [extracellular] + D-Arabitol [extracellular] ⇌ H+ [cytosol] + D-Arabitol [cytosol] | several | 3.1.1.4 | - | -
MAR09993: Transport of N-Acetyl-L-Glutamate, Diffusion | N-acetyl-L-glutamate [cytosol] → N-acetyl-L-glutamate [extracellular] | several | 3.1.1.4 | - | - Closed in the default model.
MAR09994: Intra-Cellular Transport of Acetyl-Glycine | Acetyl-Glycine [mitochondria] ⇌ Acetyl-Glycine [cytosol] | several | 3.1.1.4 | - | 24816252
MAR09995: Extracellular Transport of Acetyl-Glycine | Acetyl-Glycine [cytosol] ⇌ Acetyl-Glycine [extracellular] | several | 3.1.1.4 | - | 24816252
MAR09997: Intracellular Transport of Acetyl-Lysine | Acetyl-L-Lysine [mitochondria] → Acetyl-L-Lysine [cytosol] | several | 3.1.1.4 | - | - Closed in the default model.
MAR09996: Transport of Acetyl-Lysine, Extracellular | Acetyl-L-Lysine [cytosol] → Acetyl-L-Lysine [extracellular] | several | 3.1.1.4 | - | - Closed in the default model.
MAR09998: Diffusion of N(2)-Acetyl-L-Ornithine | N-acetylornithine [cytosol] ⇌ N-acetylornithine [extracellular] | several | 3.1.1.4 | - | -
MAR09999: Intra-Cellular Transport of Acetyl-Threonine | Acetyl-Threonine [mitochondria] → Acetyl-Threonine [cytosol] | several | 3.1.1.4 | - | 24816252 Closed in the default model.
MAR10000: Extracellular Transport of Acetyl-Threonine | Acetyl-Threonine [cytosol] → Acetyl-Threonine [extracellular] | several | 3.1.1.4 | - | 24816252 Closed in the default model.
MAR10001: Transport of Adipic Acid, Diffusion | Adipic Acid [cytosol] ⇌ Adipic Acid [extracellular] | several | 3.1.1.4 | - | 20086080, 16829065, 19801636, 10446294
MAR10002: Secretion of 2-Hydroxyadipic Acid | 2-Hydroxyadipic Acid [cytosol] → 2-Hydroxyadipic Acid [extracellular] | several | 3.1.1.4 | - | - Closed in the default model.
MAR10003: Transport of Allantoin | allantoin [cytosol] ⇌ allantoin [extracellular] | several | 3.1.1.4 | - | -
MAR10004: Transport of S-Adenosyl-L-Methionine, Paracellular Transport | SAM [cytosol] ⇌ SAM [extracellular] | several | 3.1.1.4 | - | 15901349
MAR10005: Secretion of 19-Hydroxyandrost-4-Ene-3, 17-Dione | 19-Hydroxyandrost-4-Ene-3,17-Dione [cytosol] → 19-Hydroxyandrost-4-Ene-3,17-Dione [extracellular] | several | 3.1.2.2 | - | - Closed in the default model.
MAR10006: Transport of Biliverdin | biliverdin [cytosol] + Na+ [cytosol] → Na+ [extracellular] + biliverdin [extracellular] | several | 3.1.2.2 | - | - Closed in the default model.
MAR10007: (S)-2-Aminobutanoate | (S)-2-aminobutanoate [cytosol] ⇌ (S)-2-aminobutanoate [extracellular] | several | 3.1.2.2 | - | -
MAR10008: Transport of N-Acetylmethionine, Extracellular | Na+ [cytosol] + N-acetylmethionine [cytosol] → Na+ [extracellular] + N-acetylmethionine [extracellular] | several | 3.1.4.2 | SLC13A3 | 15337171, 21554324 Closed in the default model.
MAR10009: Transport of N-Acetylmethionine, Intracellular | N-acetylmethionine [cytosol] → N-acetylmethionine [mitochondria] | several | 3.5.1.17 | - | 15337171, 21554324 Closed in the default model.
MAR10012: Transport of Lithocholate, Intracellular | lithocholate [endoplasmic reticulum] → lithocholate [cytosol] | several | - | - | - Closed in the default model.
MAR10013: Transport of Lithocholate, Intracellular | lithocholate [peroxisome] → lithocholate [cytosol] | several | - | - | - Closed in the default model.
MAR10014: Transport of Deoxycholate | 3alpha,12alpha-dihydroxy-5beta-cholanate [cytosol] + ATP [cytosol] + H2O [cytosol] → ADP [cytosol] + H+ [cytosol] + Pi [cytosol] + 3alpha,12alpha-dihydroxy-5beta-cholanate [extracellular] | several | - | ABCB11 or ABCC3 or ABCC11 | - Closed in the default model.
MAR10016: Transport of 13(S)-HPODE, Active | 13(S)-HPODE [cytosol] + ATP [cytosol] + H2O [cytosol] → ADP [cytosol] + H+ [cytosol] + Pi [cytosol] + 13(S)-HPODE [extracellular] | several | - | - | 9831619, 5555776, 23104810 Closed in the default model.
MAR10017: Transport of 13(S)-HPODE, Diffusion | 13(S)-HPODE [cytosol] ⇌ 13(S)-HPODE [extracellular] | several | - | - | -
MAR10018: Transport of 5(S)-HETE, Active Transport | 5(S)-HETE [cytosol] + ATP [cytosol] + H2O [cytosol] → ADP [cytosol] + H+ [cytosol] + Pi [cytosol] + 5(S)-HETE [extracellular] | several | - | - | 9831619, 5555776, 23104810 Closed in the default model.
MAR10019: Transport of 5(S)-HETE, Diffusion | 5(S)-HETE [cytosol] ⇌ 5(S)-HETE [extracellular] | several | - | - | -
MAR10020: Transport of Taurodeoxycholate | ATP [cytosol] + H2O [cytosol] + taurodeoxycholate [cytosol] → ADP [cytosol] + H+ [cytosol] + Pi [cytosol] + taurodeoxycholate [extracellular] | several | - | ABCB11 or ABCC3 or ABCC11 | - Closed in the default model.
MAR10032: Transport of Prostaglandin A2, Intracellular | prostaglandin A2 [mitochondria] → prostaglandin A2 [cytosol] | several | - | - | - Closed in the default model.
MAR10136: Transport of Lipoxin A4, Proton Symport | H+ [cytosol] + lipoxin A4 [cytosol] ⇌ H+ [extracellular] + lipoxin A4 [extracellular] | several | - | - | 7810593
MAR10137: Transport of Lipoxin B4, Proton Symport | H+ [cytosol] + lipoxin B4 [cytosol] → H+ [extracellular] + lipoxin B4 [extracellular] | several | - | - | 7810593 Closed in the default model.
MAR10140: Transport of Anandamide, Diffusion | anandamide [cytosol] ⇌ anandamide [extracellular] | several | - | - | 15979096, 15930521
MAR10141: Transport of 5, 6-EET, Active Transport | 5,6-EET [cytosol] + ATP [cytosol] + H2O [cytosol] → ADP [cytosol] + H+ [cytosol] + Pi [cytosol] + 5,6-EET [extracellular] | several | - | - | 9831619, 5555776, 23104810 Closed in the default model.
MAR10142: Transport of 5, 6-EET, Diffusion | 5,6-EET [cytosol] ⇌ 5,6-EET [extracellular] | several | - | - | -
MAR10143: Transport of 8, 9-EET, Diffusion | 8,9-EET [cytosol] ⇌ 8,9-EET [extracellular] | several | - | - | -
MAR10144: Transport of 8, 9-EET, Active Transport | 8,9-EET [cytosol] + ATP [cytosol] + H2O [cytosol] → ADP [cytosol] + H+ [cytosol] + Pi [cytosol] + 8,9-EET [extracellular] | several | - | - | 9831619, 5555776, 23104810 Closed in the default model.
MAR10148: Transport of 9 (10)-Epome, Active Transport | 9(10)-EpOME [cytosol] + ATP [cytosol] + H2O [cytosol] → ADP [cytosol] + H+ [cytosol] + Pi [cytosol] + 9(10)-EpOME [extracellular] | several | - | - | 9831619, 5555776, 23104810 Closed in the default model.
MAR10149: Transport of 9 (10)-Epome, Diffusion | 9(10)-EpOME [cytosol] ⇌ 9(10)-EpOME [extracellular] | several | - | - | -
MAR10150: Transport of 12 (13)-Epome, FATP | 12(13)-EpOME [cytosol] + ATP [cytosol] + H2O [cytosol] → ADP [cytosol] + H+ [cytosol] + Pi [cytosol] + 12(13)-EpOME [extracellular] | several | - | - | 9831619, 5555776, 23104810 Closed in the default model.
MAR10151: Transport of 12 (13)-Epome, Diffusion | 12(13)-EpOME [cytosol] ⇌ 12(13)-EpOME [extracellular] | several | - | - | -
MAR10153: Transport of 6-Oxo-Prostaglandin F1Alpha, Intracellular | 6-oxo-prostaglandin F1alpha [endoplasmic reticulum] ⇌ 6-oxo-prostaglandin F1alpha [cytosol] | several | - | - | -
MAR10155: Transport of 5Beta-Cholestane-3Alpha, 7Alpha, 12Alpha, 24S, 25-Pentol, Active Transport | ATP [cytosol] + H2O [cytosol] + 5beta-cholestane-3alpha,7alpha,12alpha,24s,25-pentol [cytosol] → ADP [cytosol] + H+ [cytosol] + Pi [cytosol] + 5beta-cholestane-3alpha,7alpha,12alpha,24s,25-pentol [extracellular] | several | - | ABCB11 or ABCC3 or ABCC11 | - Closed in the default model.
MAR10157: Active Transport of 8-Dehydrocholesterol | ATP [cytosol] + H2O [cytosol] + 8-Dehydrocholesterol [cytosol] → ADP [cytosol] + H+ [cytosol] + Pi [cytosol] + 8-Dehydrocholesterol [extracellular] | several | - | - | - Closed in the default model.
MAR10158: Transport of 8-Dehydrocholesterol, Diffusion | 8-Dehydrocholesterol [cytosol] → 8-Dehydrocholesterol [extracellular] | several | - | - | - Closed in the default model.
MAR10159: Transport of Acetyl-Alanine | N-acetyl-L-alanine [cytosol] → N-acetyl-L-alanine [extracellular] | several | - | - | - Closed in the default model.
MAR10160: Transport of N-Acetyl-L-Asparagine | N-acetyl-L-asparagine [cytosol] → N-acetyl-L-asparagine [extracellular] | several | - | - | - Closed in the default model.
MAR10161: Transport for Beta-Hydroxy-Beta-Methylbutyrate | beta-hydroxy-beta-methylbutyrate [cytosol] ⇌ beta-hydroxy-beta-methylbutyrate [extracellular] | several | - | - | -
MAR10163: Transport of 6-Trans-Leukotriene B4, Active Transport | 6-trans-LTB4 [cytosol] + ATP [cytosol] + H2O [cytosol] → ADP [cytosol] + H+ [cytosol] + Pi [cytosol] + 6-trans-LTB4 [extracellular] | several | - | - | 7966417
MAR10166: Transport of Cis, Cis-11, 14-Eicosadienoyl Coenzyme A, Active Transport | ATP [cytosol] + H2O [cytosol] + Cis,Cis-11,14-Eicosadienoic Acid [cytosol] → ADP [cytosol] + H+ [cytosol] + Pi [cytosol] + Cis,Cis-11,14-Eicosadienoic Acid [extracellular] | several | - | - | 24653705, 9831619, 5555776, 23104810 Closed in the default model.
MAR10167: Transport of Cis, Cis-11, 14-Eicosadienoyl Coenzyme A, Diffusion | Cis,Cis-11,14-Eicosadienoic Acid [cytosol] ⇌ Cis,Cis-11,14-Eicosadienoic Acid [extracellular] | several | - | - | -
MAR10169: Transport of Androsterone Sulfate | androsterone sulfate [cytosol] ⇌ androsterone sulfate [extracellular] | several | - | - | 20649839, 16317684
MAR10170: Transport of 5, 12, 20-Trihete, Active Transport | 5,12,20-TriHETE [cytosol] + ATP [cytosol] + H2O [cytosol] → ADP [cytosol] + H+ [cytosol] + Pi [cytosol] + 5,12,20-TriHETE [extracellular] | several | - | - | 7966417 Closed in the default model.
MAR10172: Transport of Leukotriene B5, Active Transport | ATP [cytosol] + H2O [cytosol] + leukotriene B5 [cytosol] → ADP [cytosol] + H+ [cytosol] + Pi [cytosol] + leukotriene B5 [extracellular] | several | - | - | 7966417
MAR10175: Intracellular Transport of Cortisone | cortisone [endoplasmic reticulum] → cortisone [cytosol] | several | - | - | 20649839, 16317684 Closed in the default model.
MAR10174: Extracellular Transport of Cortisone | cortisone [cytosol] ⇌ cortisone [extracellular] | several | - | - | 20649839, 16317684
MAR10176: Transport of Dodecanedioic Acid by FATP | ATP [cytosol] + H2O [cytosol] + Dodecanedioic Acid [cytosol] → ADP [cytosol] + H+ [cytosol] + Pi [cytosol] + Dodecanedioic Acid [extracellular] | several | - | - | 24653705, 9831619, 5555776, 23104810 Closed in the default model.
MAR10177: Transport of Dodecanedioic Acid by Diffusion | Dodecanedioic Acid [cytosol] ⇌ Dodecanedioic Acid [extracellular] | several | - | - | -
MAR10355: Transport of N-Formimidoyl-L-Glutamate | N-formimino-L-glutamate [cytosol] → N-formimino-L-glutamate [extracellular] | several | - | - | - Closed in the default model.
MAR10356: Transport of Galactitol | galactitol [cytosol] ⇌ galactitol [extracellular] | several | - | - | -
MAR10359: Transport of Glycerol-2-Phosphate | 2 H+ [cytosol] + Glycerol 2-Phosphate [cytosol] → 2 H+ [extracellular] + Glycerol 2-Phosphate [extracellular] | several | - | - | - Closed in the default model.
MAR10366: Transport of Methylmalonate, Antiport with Phsophate | methylmalonate [cytosol] + Pi [extracellular] → Pi [cytosol] + methylmalonate [extracellular] | several | - | - | 18213522 Closed in the default model.
MAR10368: Transport of Hexadecanediocacid by FATP | ATP [cytosol] + H2O [cytosol] + Hexadecanediocacid [cytosol] → ADP [cytosol] + H+ [cytosol] + Pi [cytosol] + Hexadecanediocacid [extracellular] | several | - | - | 24653705, 9831619, 5555776, 23104810 Closed in the default model.
MAR10369: Transport of Hexadecanediocacid by Diffusion | Hexadecanediocacid [cytosol] ⇌ Hexadecanediocacid [extracellular] | several | - | - | 10331655, 11478366
MAR10370: Transport of Homogentisate | homogentisate [cytosol] ⇌ homogentisate [extracellular] | several | - | - | -
MAR10372: Transport of Homocitrulline | Homocitrulline [cytosol] ⇌ Homocitrulline [extracellular] | several | - | - | -
MAR10373: 3- (3-Hydroxyphenyl)Propionate Transport via Proton Symport, Reversible into Caco 2 Cells | H+ [extracellular] + 3-(3-Hydroxy-Phenyl)Propionate [extracellular] ⇌ H+ [cytosol] + 3-(3-Hydroxy-Phenyl)Propionate [cytosol] | several | - | - | 15479001, 12663291, 12739169
MAR10376: Transport of Hexanoate, Peroxisome | hexanoyl-CoA [peroxisome] → hexanoyl-CoA [cytosol] | several | - | - | - Closed in the default model.
MAR00169 | hexanoyl-CoA [cytosol] ⇌ hexanoyl-CoA [mitochondria] | several | - | DBI | -
MAR10375: Transport of Hexanoate, Cytosol | hexanoyl-CoA [cytosol] ⇌ hexanoyl-CoA [extracellular] | several | - | - | -
MAR10380: Transport of W-Carboxy Leukotriene B4, Active Transport | 20-COOH-LTB4 [cytosol] + ATP [cytosol] + H2O [cytosol] → ADP [cytosol] + H+ [cytosol] + Pi [cytosol] + 20-COOH-LTB4 [extracellular] | several | - | - | 7966417 Closed in the default model.
MAR10382: Transport of W-Hydroxyl Leukotriene B4, Intracellular Transport | 20-OH-LTB4 [endoplasmic reticulum] + ATP [endoplasmic reticulum] + H2O [endoplasmic reticulum] → 20-OH-LTB4 [cytosol] + ADP [endoplasmic reticulum] + H+ [endoplasmic reticulum] + Pi [endoplasmic reticulum] | several | - | - | 7966417 Closed in the default model.
MAR10381: Transport of W-Hydroxyl Leukotriene B4, Active Transport | 20-OH-LTB4 [cytosol] + ATP [cytosol] + H2O [cytosol] → ADP [cytosol] + H+ [cytosol] + Pi [cytosol] + 20-OH-LTB4 [extracellular] | several | - | - | 7966417 Closed in the default model.
MAR10384: Transport of L-Pipecolic Acid by Sodium Symport, Extracellular | Na+ [cytosol] + L-pipecolate [cytosol] ⇌ Na+ [extracellular] + L-pipecolate [extracellular] | several | - | - | 7464982
MAR10385: Transport of L-Pipecolic Acid by Sodium Symport, Intracellular | Na+ [cytosol] + L-pipecolate [cytosol] ⇌ L-pipecolate [peroxisome] + Na+ [peroxisome] | several | - | - | 7464982
MAR10386: Transport of Lathosterol, Energy Dependant | ATP [cytosol] + H2O [cytosol] + lathosterol [cytosol] → ADP [cytosol] + H+ [cytosol] + Pi [cytosol] + lathosterol [extracellular] | several | - | - | - Closed in the default model.